# Fatty acid metabolism - Staphylococcus haemolyticus JCSC1435
KEGG pathway sha01212
Organism: Staphylococcus haemolyticus JCSC1435 (Prokaryotes > Bacteria > Bacilli > Staphylococcus)
Derived from the reference map by orthology, which does not show that the pathway is active here.
Class: Pathway map

[Fatty acid biosynthesis, elongation (module M00083, complete in this genome)]
Step 1: Acetyl-[acyl-carrier protein] + Malonyl-[acyl-carrier protein] => Acetoacetyl-[acp]. Acetyl-[acyl-carrier protein] + Malonyl-[acyl-carrier protein] <=> Acetoacetyl-[acp] + CO2 + Acyl-carrier protein (R04355, EC 2.3.1.179). Catalysed by 3-oxoacyl-[acyl-carrier-protein] synthase II: fab (SH1972).
Step 2: Acetoacetyl-[acp] => (3R)-3-Hydroxybutanoyl-[acyl-carrier protein]. (3R)-3-Hydroxybutanoyl-[acyl-carrier protein] + NADP+ <=> Acetoacetyl-[acp] + NADPH + H+ (R04533, EC 1.1.1.100). Catalysed by 3-oxoacyl-[acyl-carrier protein] reductase: unnamed protein product (SH0230), unnamed protein product (SH1633), fabG (SH1683).
Step 3: (3R)-3-Hydroxybutanoyl-[acyl-carrier protein] => But-2-enoyl-[acyl-carrier protein]. (3R)-3-Hydroxybutanoyl-[acyl-carrier protein] <=> But-2-enoyl-[acyl-carrier protein] + H2O (R04428, EC 4.2.1.59). Catalysed by 3-hydroxyacyl-[acyl-carrier-protein] dehydratase: fabA (SH0936).
Step 4: But-2-enoyl-[acyl-carrier protein] => Butyryl-[acp]. Butyryl-[acp] + NAD+ <=> But-2-enoyl-[acyl-carrier protein] + NADH + H+ (R04429, EC 1.3.1.9). Catalysed by enoyl-[acyl-carrier protein] reductase I: fabI (SH1947). Alternatively: Butyryl-[acp] + NADP+ <=> But-2-enoyl-[acyl-carrier protein] + NADPH + H+ (R04430, EC 1.3.1.10). Catalysed by enoyl-[acyl-carrier protein] reductase I: fabI.
Step 5: Butyryl-[acp] + Malonyl-[acyl-carrier protein] => 3-Oxohexanoyl-[acp]. Butyryl-[acp] + Malonyl-[acyl-carrier protein] <=> 3-Oxohexanoyl-[acp] + CO2 + Acyl-carrier protein (R04952, EC 2.3.1.179). Catalysed by 3-oxoacyl-[acyl-carrier-protein] synthase II: fab.
Step 6: 3-Oxohexanoyl-[acp] => (3R)-3-Hydroxyhexanoyl-[acyl-carrier protein]. (3R)-3-Hydroxyhexanoyl-[acyl-carrier protein] + NADP+ <=> 3-Oxohexanoyl-[acp] + NADPH + H+ (R04953, EC 1.1.1.100). Catalysed by 3-oxoacyl-[acyl-carrier protein] reductase: unnamed protein product, fabG.
Step 7: (3R)-3-Hydroxyhexanoyl-[acyl-carrier protein] => trans-Hex-2-enoyl-[acp]. (3R)-3-Hydroxyhexanoyl-[acyl-carrier protein] <=> trans-Hex-2-enoyl-[acp] + H2O (R04954, EC 4.2.1.59). Catalysed by 3-hydroxyacyl-[acyl-carrier-protein] dehydratase: fabA.
Step 8: trans-Hex-2-enoyl-[acp] => Hexanoyl-[acp]. Hexanoyl-[acp] + NAD+ <=> trans-Hex-2-enoyl-[acp] + NADH + H+ (R04955, EC 1.3.1.9). Catalysed by enoyl-[acyl-carrier protein] reductase I: fabI. Alternatively: Hexanoyl-[acp] + NADP+ <=> trans-Hex-2-enoyl-[acp] + NADPH + H+ (R04956, EC 1.3.1.10). Catalysed by enoyl-[acyl-carrier protein] reductase I: fabI.
Step 9: Hexanoyl-[acp] + Malonyl-[acyl-carrier protein] => 3-Oxooctanoyl-[acp]. Hexanoyl-[acp] + Malonyl-[acyl-carrier protein] <=> 3-Oxooctanoyl-[acp] + CO2 + Acyl-carrier protein (R04957, EC 2.3.1.179). Catalysed by 3-oxoacyl-[acyl-carrier-protein] synthase II: fab.
Step 10: 3-Oxooctanoyl-[acp] => (3R)-3-Hydroxyoctanoyl-[acyl-carrier protein]. (3R)-3-Hydroxyoctanoyl-[acyl-carrier protein] + NADP+ <=> 3-Oxooctanoyl-[acp] + NADPH + H+ (R04536, EC 1.1.1.100). Catalysed by 3-oxoacyl-[acyl-carrier protein] reductase: unnamed protein product, fabG.
Step 11: (3R)-3-Hydroxyoctanoyl-[acyl-carrier protein] => trans-Oct-2-enoyl-[acp]. (3R)-3-Hydroxyoctanoyl-[acyl-carrier protein] <=> trans-Oct-2-enoyl-[acp] + H2O (R04537, EC 4.2.1.59). Catalysed by 3-hydroxyacyl-[acyl-carrier-protein] dehydratase: fabA.
Step 12: trans-Oct-2-enoyl-[acp] => Octanoyl-[acp]. Octanoyl-[acp] + NAD+ <=> trans-Oct-2-enoyl-[acp] + NADH + H+ (R04958, EC 1.3.1.9). Catalysed by enoyl-[acyl-carrier protein] reductase I: fabI. Alternatively: Octanoyl-[acp] + NADP+ <=> trans-Oct-2-enoyl-[acp] + NADPH + H+ (R04959, EC 1.3.1.10). Catalysed by enoyl-[acyl-carrier protein] reductase I: fabI.
Step 13: Octanoyl-[acp] + Malonyl-[acyl-carrier protein] => 3-Oxodecanoyl-[acp]. Octanoyl-[acp] + Malonyl-[acyl-carrier protein] <=> 3-Oxodecanoyl-[acp] + CO2 + Acyl-carrier protein (R04960, EC 2.3.1.179). Catalysed by 3-oxoacyl-[acyl-carrier-protein] synthase II: fab.
Step 14: 3-Oxodecanoyl-[acp] => (3R)-3-Hydroxydecanoyl-[acyl-carrier protein]. (3R)-3-Hydroxydecanoyl-[acyl-carrier protein] + NADP+ <=> 3-Oxodecanoyl-[acp] + NADPH (R04534, EC 1.1.1.100). Catalysed by 3-oxoacyl-[acyl-carrier protein] reductase: unnamed protein product, fabG.
Step 15: (3R)-3-Hydroxydecanoyl-[acyl-carrier protein] => trans-Dec-2-enoyl-[acp]. (3R)-3-Hydroxydecanoyl-[acyl-carrier protein] <=> trans-Dec-2-enoyl-[acp] + H2O (R04535, EC 4.2.1.59). Catalysed by 3-hydroxyacyl-[acyl-carrier-protein] dehydratase: fabA.
Step 16: trans-Dec-2-enoyl-[acp] => Decanoyl-[acp]. Decanoyl-[acp] + NAD+ <=> trans-Dec-2-enoyl-[acp] + NADH + H+ (R04961, EC 1.3.1.9). Catalysed by enoyl-[acyl-carrier protein] reductase I: fabI. Alternatively: Decanoyl-[acp] + NADP+ <=> trans-Dec-2-enoyl-[acp] + NADPH + H+ (R04962, EC 1.3.1.10). Catalysed by enoyl-[acyl-carrier protein] reductase I: fabI.
Step 17: Decanoyl-[acp] + Malonyl-[acyl-carrier protein] => 3-Oxododecanoyl-[acp]. Decanoyl-[acp] + Malonyl-[acyl-carrier protein] <=> 3-Oxododecanoyl-[acp] + CO2 + Acyl-carrier protein (R04963, EC 2.3.1.179). Catalysed by 3-oxoacyl-[acyl-carrier-protein] synthase II: fab.
Step 18: 3-Oxododecanoyl-[acp] => (3R)-3-Hydroxydodecanoyl-[acyl-carrier protein]. (3R)-3-Hydroxydodecanoyl-[acyl-carrier protein] + NADP+ <=> 3-Oxododecanoyl-[acp] + NADPH + H+ (R04964, EC 1.1.1.100). Catalysed by 3-oxoacyl-[acyl-carrier protein] reductase: unnamed protein product, fabG.
Step 19: (3R)-3-Hydroxydodecanoyl-[acyl-carrier protein] => trans-Dodec-2-enoyl-[acp]. (3R)-3-Hydroxydodecanoyl-[acyl-carrier protein] <=> trans-Dodec-2-enoyl-[acp] + H2O (R04965, EC 4.2.1.59). Catalysed by 3-hydroxyacyl-[acyl-carrier-protein] dehydratase: fabA.
Step 20: trans-Dodec-2-enoyl-[acp] => Dodecanoyl-[acyl-carrier protein]. Dodecanoyl-[acyl-carrier protein] + NAD+ <=> trans-Dodec-2-enoyl-[acp] + NADH + H+ (R04724, EC 1.3.1.9). Catalysed by enoyl-[acyl-carrier protein] reductase I: fabI. Alternatively: Dodecanoyl-[acyl-carrier protein] + NADP+ <=> trans-Dodec-2-enoyl-[acp] + NADPH + H+ (R04725, EC 1.3.1.10). Catalysed by enoyl-[acyl-carrier protein] reductase I: fabI.
Step 21: Dodecanoyl-[acyl-carrier protein] + Malonyl-[acyl-carrier protein] => 3-Oxotetradecanoyl-[acp]. Dodecanoyl-[acyl-carrier protein] + Malonyl-[acyl-carrier protein] <=> 3-Oxotetradecanoyl-[acp] + CO2 + Acyl-carrier protein (R04726, EC 2.3.1.179). Catalysed by 3-oxoacyl-[acyl-carrier-protein] synthase II: fab.
Step 22: 3-Oxotetradecanoyl-[acp] => (3R)-3-Hydroxytetradecanoyl-[acyl-carrier protein]. (3R)-3-Hydroxytetradecanoyl-[acyl-carrier protein] + NADP+ <=> 3-Oxotetradecanoyl-[acp] + NADPH + H+ (R04566, EC 1.1.1.100). Catalysed by 3-oxoacyl-[acyl-carrier protein] reductase: unnamed protein product, fabG.
Step 23: (3R)-3-Hydroxytetradecanoyl-[acyl-carrier protein] => trans-Tetradec-2-enoyl-[acp]. (3R)-3-Hydroxytetradecanoyl-[acyl-carrier protein] <=> trans-Tetradec-2-enoyl-[acp] + H2O (R04568, EC 4.2.1.59). Catalysed by 3-hydroxyacyl-[acyl-carrier-protein] dehydratase: fabA.
Step 24: trans-Tetradec-2-enoyl-[acp] => Tetradecanoyl-[acp]. Tetradecanoyl-[acp] + NAD+ <=> trans-Tetradec-2-enoyl-[acp] + NADH + H+ (R04966, EC 1.3.1.9). Catalysed by enoyl-[acyl-carrier protein] reductase I: fabI. Alternatively: Tetradecanoyl-[acp] + NADP+ <=> trans-Tetradec-2-enoyl-[acp] + NADPH + H+ (R04967, EC 1.3.1.10). Catalysed by enoyl-[acyl-carrier protein] reductase I: fabI.
Step 25: Tetradecanoyl-[acp] + Malonyl-[acyl-carrier protein] => 3-Oxohexadecanoyl-[acp]. Tetradecanoyl-[acp] + Malonyl-[acyl-carrier protein] <=> 3-Oxohexadecanoyl-[acp] + CO2 + Acyl-carrier protein (R04968, EC 2.3.1.179). Catalysed by 3-oxoacyl-[acyl-carrier-protein] synthase II: fab.
Step 26: 3-Oxohexadecanoyl-[acp] => (3R)-3-Hydroxypalmitoyl-[acyl-carrier protein]. (3R)-3-Hydroxypalmitoyl-[acyl-carrier protein] + NADP+ <=> 3-Oxohexadecanoyl-[acp] + NADPH + H+ (R04543, EC 1.1.1.100). Catalysed by 3-oxoacyl-[acyl-carrier protein] reductase: unnamed protein product, fabG.
Step 27: (3R)-3-Hydroxypalmitoyl-[acyl-carrier protein] => trans-Hexadec-2-enoyl-[acp]. (3R)-3-Hydroxypalmitoyl-[acyl-carrier protein] <=> trans-Hexadec-2-enoyl-[acp] + H2O (R04544, EC 4.2.1.59). Catalysed by 3-hydroxyacyl-[acyl-carrier-protein] dehydratase: fabA.
Step 28: trans-Hexadec-2-enoyl-[acp] => Hexadecanoyl-[acp]. Hexadecanoyl-[acp] + NAD+ <=> trans-Hexadec-2-enoyl-[acp] + NADH + H+ (R04969, EC 1.3.1.9). Catalysed by enoyl-[acyl-carrier protein] reductase I: fabI. Alternatively: Hexadecanoyl-[acp] + NADP+ <=> trans-Hexadec-2-enoyl-[acp] + NADPH + H+ (R04970, EC 1.3.1.10). Catalysed by enoyl-[acyl-carrier protein] reductase I: fabI.

[Fatty acid biosynthesis, initiation (module M00082, complete in this genome)]
Step 1: Acetyl-CoA => Malonyl-CoA. ATP + Acetyl-CoA + HCO3- <=> ADP + Orthophosphate + Malonyl-CoA (R00742, EC 6.4.1.2). Catalysed by acetyl-CoA carboxylase, biotin carboxylase subunit: unnamed protein product (SH1313), accC (SH1389); acetyl-CoA carboxylase carboxyl transferase subunit alpha: accA (SH1225); acetyl-CoA carboxylase carboxyl transferase subunit beta: accB (SH1224); acetyl-CoA carboxylase biotin carboxyl carrier protein: unnamed protein product (SH1312), accB (SH1388).
Step 2: Malonyl-CoA => Malonyl-[acyl-carrier protein]. Malonyl-CoA + Acyl-carrier protein <=> CoA + Malonyl-[acyl-carrier protein] (R01626, EC 2.3.1.39). Catalysed by [acyl-carrier-protein] S-malonyltransferase: fabD (SH1684).
Step 3: From the substrate of step 1: Acetyl-CoA => Acetyl-[acyl-carrier protein]. Reaction R01624. No gene is listed for this step.
Step 4: Acetyl-[acyl-carrier protein] + Malonyl-[acyl-carrier protein] => Acetoacetyl-[acp]. Reaction R04355 (fab), as in step 1 of module M00083.
- Alternative to steps 3-4: Acetyl-CoA + Malonyl-[acyl-carrier protein] => Acetoacetyl-[acp]. Acetyl-CoA + Malonyl-[acyl-carrier protein] <=> Acetoacetyl-[acp] + CoA + CO2 (R10707, EC 2.3.1.180). Catalysed by 3-oxoacyl-[acyl-carrier-protein] synthase III: fabH (SH1973).

[Further reactions]
- 3-Oxohexanoyl-CoA <=> Butanoyl-CoA + Acetyl-CoA. Acetyl-CoA + Butanoyl-CoA <=> CoA + 3-Oxohexanoyl-CoA (R01177, EC 2.3.1.9). Catalysed by acetyl-CoA C-acetyltransferase: mvaC (SH0510), SH2417.
- Acetoacetyl-CoA <=> Acetyl-CoA. 2 Acetyl-CoA <=> CoA + Acetoacetyl-CoA (R00238, EC 2.3.1.9). Catalysed by acetyl-CoA C-acetyltransferase: mvaC, SH2417.
- Hexadecanoic acid => Palmitoyl-CoA. ATP + Hexadecanoic acid + CoA <=> AMP + Palmitoyl-CoA + Diphosphate (R01280, EC 6.2.1.3). Catalysed by long-chain-fatty-acid---CoA ligase: unnamed protein product (SH2418).
- Hexadecanoyl-[acp] => 3-Oxostearoyl-[acp]. Hexadecanoyl-[acp] + Malonyl-[acyl-carrier protein] <=> 3-Oxostearoyl-[acp] + Acyl-carrier protein + CO2 (R07762, EC 2.3.1.179). Catalysed by 3-oxoacyl-[acyl-carrier-protein] synthase II: fab.
- 3-Oxostearoyl-[acp] => (3R)-3-Hydroxyoctadecanoyl-[acyl-carrier protein]. 3-Oxostearoyl-[acp] + NADPH + H+ <=> (3R)-3-Hydroxyoctadecanoyl-[acyl-carrier protein] + NADP+ (R07763, EC 1.1.1.100). Catalysed by 3-oxoacyl-[acyl-carrier protein] reductase: unnamed protein product, fabG.
- (3R)-3-Hydroxyoctadecanoyl-[acyl-carrier protein] => (2E)-Octadecenoyl-[acp]. (3R)-3-Hydroxyoctadecanoyl-[acyl-carrier protein] <=> (2E)-Octadecenoyl-[acp] + H2O (R07764, EC 2.3.1.-, 4.2.1.-). Catalysed by 3-hydroxyacyl-[acyl-carrier-protein] dehydratase: fabA.
- (2E)-Octadecenoyl-[acp] => Octadecanoyl-[acyl-carrier protein]. (2E)-Octadecenoyl-[acp] + NADH + H+ <=> Octadecanoyl-[acyl-carrier protein] + NAD+ (R07765, EC 1.3.1.9). Catalysed by enoyl-[acyl-carrier protein] reductase I: fabI.

[Modules complete in this genome]
- beta-Oxidation, acyl-CoA synthesis (M00086)
- Fatty acid biosynthesis, initiation (M00082)
- Fatty acid biosynthesis, elongation (M00083)
